Burkholderia.gladioli_22_model (LanCong07/maize): Valine, leucine and isoleucine degradation
Organism: Burkholderia gladioli
6 reactions and 1 gene.
The model file names no subsystems; reactions are grouped by the subsystem or pathway that their identifiers have in BiGG, VMH, KEGG or MetaCyc, so a group may be only a fragment of its pathway.

1. 2 Methylprop 2 enoyl CoA  2 Methylbut 2 enoyl CoA, EC 4.2.1.17
   Trans-2-Methylbut-2-enoyl-CoA + H2O => (S)-3-Hydroxy-2-methylbutyryl-CoA  (cytosol)
   Rhea 31119, 31120; KEGG R04204; MetaNetX MNXR97894

2. 3 hydroxyacyl CoA dehydrogenase  2 Methylacetoacetyl CoA, EC 1.1.1.178, 1.1.1.35
   (S)-3-Hydroxy-2-methylbutyryl-CoA + Nicotinamide adenine dinucleotide <=> 2-Methyl-3-acetoacetyl-CoA + H+ + Nicotinamide adenine dinucleotide - reduced  (cytosol)
   Rhea 13281, 13282; KEGG R04203; MetaNetX MNXR100550

3. 2-Methylacetyl-CoA thiolase, EC 2.3.1.16, 2.3.1.9
   2-Methyl-3-acetoacetyl-CoA + Coenzyme A => Acetyl-CoA + Propanoyl-CoA  (cytosol)
   Rhea 30719, 30720; KEGG R00927; MetaNetX MNXR95195

4. Methylcrotonoyl-CoA carboxylase, EC 6.4.1.4
   3-Methylbut-2-enoyl-CoA + ATP + Bicarbonate => 3-Methylglutaconyl-CoA + ADP + H+ + Phosphate  (cytosol)
   Genes: bin1_fa_51
   KEGG R04138; MetaNetX MNXR101411

5. Methylglutaconyl-CoA hydratase, EC 4.2.1.18
   3-Methylglutaconyl-CoA + H2O <=> Hydroxymethylglutaryl CoA  (cytosol)
   MetaNetX MNXR101513

6. 2-oxoisovalerate dehydrogenase (acylating; 4-methyl-2-oxopentaoate), EC 1.2.1.25
   4-Methyl-2-oxopentanoate + Coenzyme A + Nicotinamide adenine dinucleotide <=> CO2 + Isovaleryl-CoA + Nicotinamide adenine dinucleotide - reduced  (cytosol)
   Rhea 25177, 25178; KEGG R01651; MetaNetX MNXR102172